One subsystem of Lactobacillus johnsonii strain 117d (Tjmoutinho/Lactobacillus), a genome-scale metabolic model of Lactobacillus johnsonii: 7 reactions and 1 gene.
The model file names no subsystems; reactions are grouped by the subsystem or pathway that their identifiers have in BiGG, VMH, KEGG or MetaCyc, so a group may be only a fragment of its pathway.

1. L-Tyrosine:2-oxoglutarate aminotransferase, EC 2.6.1.1, 2.6.1.5, 2.6.1.57
   2-Oxoglutarate + L-Tyrosine ⇌ L-Glutamate + p-hydroxyphenylpyruvate  (cytosol)
   Genes: 33959_._334_._peg_._391

2. S-adenosyl-L-methionine:3-(all-trans-octaprenyl)benzene-1,2-diol 2-O-methyltransferase, EC 2.1.1.222
   S-Adenosyl-L-methionine + 2-Octaprenyl-6-hydroxyphenol → S-Adenosyl-homocysteine + H+ + 2-Octaprenyl-6-methoxyphenol  (cytosol)

3. rxn03397_c, EC 2.1.1.201
   S-Adenosyl-L-methionine + 2-Octaprenyl-6-methoxy-1,4-benzoquinone → S-Adenosyl-homocysteine + H+ + 2-Octaprenyl-3-methyl-6-methoxy-1,4-benzoquinone  (cytosol)

4. 2-Octaprenyl-3-methyl-6-methoxy-1,4-benzoquinone ,NADPH2:oxygen oxidoreductase, EC 1.14.13.-
   NADPH + O2 + H+ + 2-Octaprenyl-3-methyl-6-methoxy-1,4-benzoquinone → H2O + NADP + 2-Octaprenyl-3-methyl-5-hydroxy-6-methoxy-1,4-benzoquinone  (cytosol)

5. 3-demethylubiquinone-9 3-o-methyltransferase, EC 2.1.1.64
   S-Adenosyl-L-methionine + 2-Octaprenyl-3-methyl-5-hydroxy-6-methoxy-1,4-benzoquinone → S-Adenosyl-homocysteine + H+ + Ubiquinone-8  (cytosol)

6. all-trans-octaprenyl-diphosphate:4-hydroxybenzoate 3-octaprenyltransferase, EC 2.5.1.-, 2.5.1.39
   4-Hydroxybenzoate + Farnesylfarnesylgeraniol → PPi + H+ + 3-Octaprenyl-4-hydroxybenzoate  (cytosol)

7. 3-octaprenyl-4-hydroxybenzoate carboxy-lyase, EC 4.1.1.-
   H+ + 3-Octaprenyl-4-hydroxybenzoate → CO2 + 2-Octaprenylphenol  (cytosol)

Subsystem: Ubiquinone and other terpenoid-quinone biosynthesis